126385.6 (emmamglass/ProbioticsAndWomensHealth): Glutathione metabolism
Organism: Providencia alcalifaciens
12 reactions and 15 genes.
The model file names no subsystems; reactions are grouped by the subsystem or pathway that their identifiers have in BiGG, VMH, KEGG or MetaCyc, so a group may be only a fragment of its pathway.
Identifiers like sof:NCTC11214_04787 are KEGG genes, often of other species, which seem to stand in for this genome's matching genes.

1. Isocitrate Dehydrogenase (Nadp+) (rxn33806_c), EC 1.1.1.42
   NADP + Isocitrate → NADPH + CO2 + 2-Oxoglutarate  (cytosol)
   Genes: sof:NCTC11214_04787 or pala:CO695_12790

2. (5-Glutamyl)-peptide:amino-acid 5-glutamyltransferase (rxn11997_c), EC 2.3.2.2
   R-S-Glutathione + H2O ⇌ R-S-Cysteinylglycine + L-Glutamate  (cytosol)
   Genes: pala:CO695_01440

3. Gamma-Glutamylcysteine Synthetase (rxn27893_c), EC 6.3.2.2
   L-Cysteine + ATP + L-Glutamate → gamma-Glutamylcysteine + ADP + Phosphate + H+  (cytosol)
   Genes: pala:CO695_00255

4. Glutathione Synthase (rxn27892_c), EC 6.3.2.3
   ATP + Glycine + gamma-Glutamylcysteine → ADP + Phosphate + GSH + H+  (cytosol)
   Genes: pala:CO695_00460

5. gamma-L-Glutamyl-L-cysteinyl-glycine:spermidine ligase (ADP-forming) (rxn01403_c), EC 6.3.1.8, 6.3.1.9
   Spermidine + ATP + GSH → Glutathionylspermidine + ADP + Phosphate + H+  (cytosol)
   Genes: pala:CO695_14560 or elr:ECO55CA74_17695

6. gamma-L-Glutamyl-L-cysteinyl-glycine:spermidine amidase (rxn01404_c), EC 3.5.1.-, 3.5.1.78
   H2O + Glutathionylspermidine ⇌ GSH + Spermidine  (cytosol)
   Genes: pala:CO695_14560 or elr:ECO55CA74_17695

7. GLUTATHIONE PEROXIDASE 6 (rxn33349_c), EC 1.11.1.9
   H2O2 + 2 GSH → 2 H2O + Oxidized glutathione  (cytosol)
   Genes: pala:CO695_16360

8. Glutathione Reductase (Nadph) (rxn32133_c), EC 1.6.4.2, 1.8.1.7
   NADPH + H+ + Oxidized glutathione ⇌ NADP + 2 GSH  (cytosol)
   Genes: pala:CO695_03225

9. Glutathione:L-Amino-Acid 5-Glutamyltransferase (rxn05952_c), EC 2.3.2.2
   L-Amino acid + GSH ⇌ (5-L-Glutamyl)-L-amino acid + Cys-Gly  (cytosol)
   Genes: pala:CO695_01440

10. L-cysteinylglycine dipeptidase (rxn32991_c), EC 3.4.11.1, 3.4.11.2, 3.4.11.23
   Cys-Gly + H2O ⇌ Glycine + L-Cysteine  (cytosol)
   Genes: pala:CO695_06485 or pala:CO695_00340 or cbe:Cbei_0486 or pala:CO695_11205 or pala:CO695_17280 or tid:Thein_1728

11. Cytosol Aminopeptidase (rxn31689_c), EC 3.4.11.1, 3.4.11.2, 3.4.11.23
   R-S-Cysteinylglycine + H2O ⇌ Glycine + R-S-Alanine  (cytosol)
   Genes: pala:CO695_06485 or pala:CO695_00340 or cbe:Cbei_0486 or pala:CO695_11205 or pala:CO695_17280 or tid:Thein_1728

12. Glutathione Gamma-Glutamylaminopeptidase (rxn33431_c), EC 2.3.2.2, 3.4.19.13
   H2O + GSH ⇌ L-Glutamate + Cys-Gly  (cytosol)
   Genes: pala:CO695_01440

Genes: pala:CO695_00255, pala:CO695_06485, pala:CO695_00340, cbe:Cbei_0486, pala:CO695_11205, pala:CO695_17280, tid:Thein_1728, sof:NCTC11214_04787, pala:CO695_12790, pala:CO695_14560, elr:ECO55CA74_17695, pala:CO695_16360, pala:CO695_00460, pala:CO695_03225, pala:CO695_01440